AGORA 1.03 Staphylococcus aureus subsp. aureus USA300_FPR3757: genome-scale metabolic model of Staphylococcus aureus subsp. aureus USA300_FPR3757
AGORA reconstructs the metabolism of human gut microbes semi-automatically (Magnusdottir et al. 2017, PMID 27893703).

The model has 1437 reactions, 1200 metabolites and 873 genes. Metabolites by compartment: cytosol 1052, extracellular space 148.

Subsystems (reactions, genes):
- Transport, extracellular: 175, 148
- Glycerophospholipid metabolism: 162, 27
- Exchange/demand reaction: 157, 114
- Fatty acid synthesis: 133, 14
- Cell wall biosynthesis: 76, 33
- Nucleotide interconversion: 71, 35
- Valine, leucine, and isoleucine metabolism: 35, 26
- Glycolysis/gluconeogenesis: 35, 41
- Folate metabolism: 29, 20
- Arginine and proline metabolism: 28, 37
- Pyrimidine synthesis: 25, 15
- Citric acid cycle: 23, 25
- Methionine and cysteine metabolism: 23, 22
- Pyruvate metabolism: 23, 30
- Glycine, serine, alanine, and threonine metabolism: 23, 28
- Pentose phosphate pathway: 22, 23
- Ubiquinone and other terpenoid-quinone biosynthesis: 20, 11
- Peptide metabolism: 18, 3
- Histidine metabolism: 16, 19
- Pyrimidine catabolism: 16, 8
- Aminosugar metabolism: 15, 17
- Vitamin B2 metabolism: 15, 14
- NAD metabolism: 14, 11
- CoA synthesis: 11, 12
- Purine synthesis: 11, 12
- Reactions with no subsystem: 11, 20
- Phenylalanine metabolism: 11, 14
- Propanoate metabolism: 10, 12
- Galactose metabolism: 10, 9
- Vitamin B12 metabolism: 10, 3
- Heme synthesis: 10, 10
- Fructose and mannose metabolism: 10, 12
- Purine catabolism: 9, 8
- Tryptophan metabolism: 9, 10
- Fatty acid oxidation: 9, 8
- Alanine and aspartate metabolism: 9, 11
- Glutamate metabolism: 9, 10
- Thiamine metabolism: 9, 9
- Lysine metabolism: 8, 8
- Urea cycle: 8, 11
- Biotin metabolism: 8, 10
- Vitamin B6 metabolism: 7, 7
- Unassigned: 7, 7
- Butanoate metabolism: 6, 5
- Terpenoid backbone biosynthesis: 6, 5
- Squalene and cholesterol synthesis: 6, 7
- Glyoxylate and dicarboxylate metabolism: 6, 10
- Starch and sucrose metabolism: 6, 5
- Glutathione metabolism: 5, 6
- Pentose and glucuronate interconversions: 5, 6
- Cholesterol metabolism: 5, 5
- Nitrogen metabolism: 5, 6
- Tyrosine metabolism: 4, 9
- beta-Alanine metabolism: 4, 4
- Nucleotide salvage pathway: 4, 4
- Oxidative phosphorylation: 3, 5
- Tetrahydrobiopterin metabolism: 3, 2
- Naphthalene degradation: 3, 1
- Inositol phosphate metabolism: 3, 1
- ROS detoxification: 3, 8
- Polycyclic aromatic hydrocarbon degradation: 2, 1
- tRNA Charging: 2, 2
- Selenoamino acid metabolism: 2, 2
- Sulfur metabolism: 2, 5
- Benzoate degradation: 1, 1
- Aminobenzoate degradation: 1, 1
- Methane metabolism: 1, 1
- Biosynthesis of siderophore group nonribosomal peptides: 1, 1
- Lipopolysaccharide biosynthesis: 1, 1
- Taurine and hypotaurine metabolism: 1, 1
- Miscellaneous: 1, 1
- Plant polysaccharide degradation: 1, 1
- Vitamin A metabolism: 1, 3
- Lipoate metabolism: 1, 2
- Others: 1, 1
- Bile acid synthesis: 1, 3

Biomass reaction biomass042: 0.0079397 10-Formyltetrahydrofolate + 0.0079397 2-Demethylmenaquinone 8 + 0.0079397 5-Methyltetrahydrofolate + 0.0079397 acyl carrier protein + 0.0018061 Peptidoglycan polymer (n subunits) + 0.0079397 Adenosylcobalamin + 0.0018061 Anteisoheptadecanoyllipoteichoic acid (n=24), linked, unsubstituted + 0.0018061 Anteisoheptadecanoyllipoteichoic acid (n=24), linked, N-acetyl-D-glucosamine + 0.0018061 Anteisoheptadecanoyllipoteichoic acid (n=24), linked, D-alanine substituted + 0.0018061 Anteisoheptadecanoyllipoteichoic acid (n=24), linked, glucose substituted + 0.26756 L-alanine + 0.0079397 S-Adenosyl-L-methionine + 0.1934 L-argininium(1+) + 0.14833 L-asparagine + 0.14833 L-aspartate(1-) + 41.2914 ATP + 0.0079397 calcium(2+) + 0.0079397 Chloride + 0.0085871 cardiolipin (tetraoctadecanoyl, n-C18:0) + 0.0085871 cardiolipin (14-methyl-hexadecanoyl, anteiso-C17) + 0.0085871 cardiolipin (15-methyl-hexadecanoyl, iso-C17) + 0.0079397 Coenzyme A + 0.0079397 Co2+ + 0.026124 CTP + 0.0079397 Cu2+ + 0.056954 L-cysteine + 0.018092 dATP + 0.0087866 dCTP + 0.0087866 dGTP + DNA replication + 0.018092 dTTP + 0.0079397 Flavin adenine dinucleotide oxidized + 0.0079397 Fe2+ + 0.0079397 Fe3+ + 0.26101 L-glutamine + 0.26101 L-glutamate(1-) + 0.40933 Glycine + 0.0018061 glycerol teichoic acid (n=45), linked, unsubstituted + 0.0018061 glycerol teichoic acid (n=45), linked, D-ala substituted + 0.0018061 glycerol teichoic acid (n=45), linked, glucose substituted + 0.0079397 Reduced glutathione + 0.042403 GTP + 41.257 proton + 0.081948 L-histidine + 0.0018061 Isoheptadecanoyllipoteichoic acid (n=24), linked, unsubstituted + 0.0018061 Isoheptadecanoyllipoteichoic acid (n=24), linked, N-acetyl-D-glucosamine + 0.0018061 Isoheptadecanoyllipoteichoic acid (n=24), linked, D-alanine substituted + 0.0018061 Isoheptadecanoyllipoteichoic acid (n=24), linked, glucose substituted + 0.27043 L-isoleucine + 0.0079397 potassium + 0.34746 L-leucine + 0.3237 L-lysinium(1+) + 0.1135 L-methionine + 0.0079397 magnesium + 0.0079397 Mn2+ + 0.0079397 Menaquinone 8 + 0.0079397 Nicotinamide adenine dinucleotide + 0.0079397 Nicotinamide adenine dinucleotide phosphate + 0.0085871 phosphatidylethanolamine (dioctadecanoyl, n-C18:0) + 0.0085871 Phosphatidylethanolamine (14-methyl-hexadecanoyl, anteiso-C17) + 0.0085871 Phosphatidylethanolamine (15-methyl-hexadecanoyl, iso-C17) + 0.0085871 Phosphatidylglycerol (dioctadecanoyl, n-C18:0) + 0.0085871 Phosphatidylglycerol (14-methyl-hexadecanoyl, anteiso-C17) + 0.0085871 Phosphatidylglycerol (15-methyl-hexadecanoyl, iso-C17) + 0.17619 L-phenylalanine + 0.0079397 Protoheme + 0.16103 L-proline + Protein biosynthesis + 0.0079397 Putrescine + 0.0079397 Pyridoxal 5-phosphate + 0.0079397 Ubiquinone-8 + 0.0079397 Riboflavin + RNA transcription + 0.21675 L-serine + 0.0079397 Siroheme + 0.0079397 sulfate + 0.0079397 Spermidine + 0.0018061 Stearoyllipoteichoic acid (n=24), linked, unsubstituted + 0.0018061 Stearoyllipoteichoic acid (n=24), linked, N-acetyl-D-glucosamine + 0.0018061 Stearoyllipoteichoic acid (n=24), linked, D-alanine substituted + 0.0018061 Stearoyllipoteichoic acid (n=24), linked, glucose substituted + 0.0018061 minor teichoic acid (acetylgalactosamine glucose phosphate, n=30) + 0.0079397 5,6,7,8-Tetrahydrofolate + 0.0079397 Thiamine diphosphate + 0.18684 L-threonine + 0.054496 L-tryptophan + 0.11104 L-tyrosine + 0.0018061 Undecaprenyl diphosphate + 0.028225 UTP + 0.30772 L-valine + 0.0079397 Zinc => 0.0072242 Peptidoglycan polymer (n-1 subunits) + 41.257 ADP + 0.0079397 apoprotein + Produced biomass + 0.0079397 Cobinamide + 0.0079397 5,6-Dimethylbenzimidazole + 45.354 Water + 41.2491 hydrogenphosphate + 0.1849 Diphosphate